# Cardiolipin Biosynthesis CL(18:1(9Z)/18:1(9Z)/22:5(4Z,7Z,10Z,13Z,16Z)/18:2(9Z,12Z)) (SMP0094542, PW095563)

Organism: Rattus norvegicus
Category: Metabolic

## Description
Cardiolipin (CL) is an important component of the inner mitochondrial membrane where it constitutes about 20% of the total lipid composition. It is essential for the optimal function of numerous enzymes that are involved in mitochondrial energy metabolism (Wikipedia). Cardiolipin biosynthesis occurs mainly in the mitochondria, but there also exists an alternative synthesis route for CDP-diacylglycerol that takes place in the endoplasmic reticulum. This second route may supplement this pathway. All membrane-localized enzymes are coloured dark green in the image. First, dihydroxyacetone phosphate (or glycerone phosphate) from glycolysis is used by the cytosolic enzyme glycerol-3-phosphate dehydrogenase [NAD(+)] to synthesize sn-glycerol 3-phosphate. Second, the mitochondrial outer membrane enzyme glycerol-3-phosphate acyltransferase esterifies an acyl-group to the sn-1 position of sn-glycerol 3-phosphate to form 1-acyl-sn-glycerol 3-phosphate (lysophosphatidic acid or LPA). Third, the enzyme 1-acyl-sn-glycerol-3-phosphate acyltransferase converts LPA into phosphatidic acid (PA or 1,2-diacyl-sn-glycerol 3-phosphate) by esterifying an acyl-group to the sn-2 position of the glycerol backbone. PA is then transferred to the inner mitochondrial membrane to continue cardiolipin synthesis. Fourth, magnesium-dependent phosphatidate cytidylyltransferase catalyzes the conversion of PA into CDP-diacylglycerol. Fifth, CDP-diacylglycerol--glycerol-3-phosphate 3-phosphatidyltransferase synthesizes phosphatidylglycerophosphate (PGP). Sixth, phosphatidylglycerophosphatase and protein-tyrosine phosphatase dephosphorylates PGP to form phosphatidylglycerol (PG). Last, cardiolipin synthase catalyzes the synthesis of cardiolipin by transferring a phosphatidyl group from a second CDP-diacylglycerol to PG. It requires a divalent metal cation cofactor.

## Steps
1. NADH + Dihydroxyacetone phosphate + Hydrogen Ion => NAD + Glycerol 3-phosphate; catalyst: Glycerol-3-phosphate dehydrogenase [NAD(+)], cytoplasmic (Gpd1l)
2. Oleoyl-CoA + Glycerol 3-phosphate => Coenzyme A + LPA(18:1(9Z)/0:0); catalyst: Glycerol-3-phosphate acyltransferase 2, mitochondrial (Gpat2)
3. LPA(18:1(9Z)/0:0) + Oleoyl-CoA => Coenzyme A + PA(18:1(9Z)/18:1(9Z)); catalyst: 1-acylglycerol-3-phosphate O-acyltransferase 1
4. Transport: PA(18:1(9Z)/18:1(9Z)) [Mitochondrial Outer Membrane] => PA(18:1(9Z)/18:1(9Z)) [Mitochondrial Inner Membrane]
5. Cytidine triphosphate + PA(18:1(9Z)/18:1(9Z)) => CDP-DG(18:1(9Z)/18:1(9Z)) + Pyrophosphate; catalyst: Phosphatidate cytidylyltransferase (Cds2); EC 2.7.7.41
6. CDP-DG(18:1(9Z)/18:1(9Z)) + Glycerol 3-phosphate => Cytidine monophosphate + PGP(18:1(9Z)/18:1(9Z)); catalyst: CDP-diacylglycerol--glycerol-3-phosphate 3-phosphatidyltransferase (Pgs1); EC 2.7.8.5
7. Water + PGP(18:1(9Z)/18:1(9Z)) => PG(18:1(9Z)/18:1(9Z)) + Phosphate; catalyst: Phosphatidylglycerophosphatase and protein-tyrosine phosphatase 1 (Ptpmt1)
8. PG(18:1(9Z)/18:1(9Z)) + CDP-DG(22:5(4Z,7Z,10Z,13Z,16Z)/18:2(9Z,12Z)) => Cytidine monophosphate + CL(18:1(9Z)/18:1(9Z)/22:5(4Z,7Z,10Z,13Z,16Z)/18:2(9Z,12Z)); catalyst: Cardiolipin synthase (CMP-forming) (Crls1)

## Linked pathways
Glycolysis via Dihydroxyacetone phosphate

## Proteins
Phosphatidate cytidylyltransferase (Cds2, G3V8W2); Phosphatidylglycerophosphatase and protein-tyrosine phosphatase 1 (Ptpmt1, G3V7B6); CDP-diacylglycerol--glycerol-3-phosphate 3-phosphatidyltransferase (Pgs1, D4A5W8); Cardiolipin synthase (CMP-forming) (Crls1, Q5U2V5); Glycerol-3-phosphate dehydrogenase [NAD(+)] (Gpd1l, D3ZAP9); Glycerol-3-phosphate acyltransferase 2, mitochondrial (Gpat2, D3ZI76); 1-acylglycerol-3-phosphate O-acyltransferase 1

## Metabolites
CDP-DG(18:1(9Z)/18:1(9Z)); CDP-DG(22:5(4Z,7Z,10Z,13Z,16Z)/18:2(9Z,12Z)); CL(18:1(9Z)/18:1(9Z)/22:5(4Z,7Z,10Z,13Z,16Z)/18:2(9Z,12Z)); Coenzyme A; Cytidine monophosphate; Cytidine triphosphate; Dihydroxyacetone phosphate; Glycerol 3-phosphate; Hydrogen Ion; LPA(18:1(9Z)/0:0); NAD; NADH; Oleoyl-CoA; PA(18:1(9Z)/18:1(9Z)); PG(18:1(9Z)/18:1(9Z)); PGP(18:1(9Z)/18:1(9Z)); Phosphate; Pyrophosphate; Water